Nucleotide Metabolism in an organism or community that the file does not name
Subsystem of NparisiiERTm1 (maureencarey/paradigm), a genome-scale metabolic model of an organism or community that the file does not name. It holds 6 reactions and 3 genes.
The model file names no subsystems; reactions are grouped by the subsystem or pathway that their identifiers have in BiGG, VMH, KEGG or MetaCyc, so a group may be only a fragment of its pathway.

- DATP + H2O => DADP + H+ + Phosphate in the cytoplasm. NTP2, encoded by NEPG_00065-t26_1-p1.
- DTTP + H2O => DTDP + H+ + Phosphate in the cytoplasm. DTTP nucleotidohydrolase (EC 3.6.1.39, 3.6.1.5), encoded by NEPG_00065-t26_1-p1.
- 5-Methylcytosine + H2O + H+ => Ammonium + Thymine in the cytoplasm. 5-Methylcytosine aminohydrolase (EC 3.5.4.1), encoded by NEPG_01459-t26_1-p1.
- DUTP + H2O => DUDP + H+ + Phosphate in the cytoplasm. NTP8 (EC 3.6.1.39, 3.6.1.15), encoded by NEPG_00065-t26_1-p1.
- ATP + Ammonium + UTP => ADP + CTP + 2 H+ + Phosphate in the cytoplasm. CTP synthase  NH3 (EC 6.3.4.2), encoded by NEPG_00362-t26_1-p1.
- DCTP + H2O => DCDP + H+ + Phosphate in the cytoplasm. NTP6 (EC 3.6.1.15), encoded by NEPG_00065-t26_1-p1.